One subsystem of 1261060.4 (emmamglass/Gardnerella_Pangenome), a genome-scale metabolic model of Gardnerella vaginalis JCP7672: 4 reactions and 1 gene.
The model file names no subsystems; reactions are grouped by the subsystem or pathway that their identifiers have in BiGG, VMH, KEGG or MetaCyc, so a group may be only a fragment of its pathway.
The model names genes by KEGG entries, such as metg:HT051_02635. These are probably homologs, not this organism's own genes.

1. Glycochenodeoxycholate amidohydrolase, EC 3.5.1.24
   Glycochenodeoxycholate + H2O <=> Chenodiol + Glycine  (cytosol)
   Genes: metg:HT051_02635

2. Glycocholate amidohydrolase, EC 3.5.1.24
   Glycocholate + H2O <=> Cholate + Glycine  (cytosol)
   Genes: metg:HT051_02635

3. Taurocholate amidohydrolase, EC 3.5.1.24
   Taurocholate + H2O <=> Taurine + Cholate  (cytosol)
   Genes: metg:HT051_02635

4. chenodeoxycholoyltaurine amidohydrolase, EC 3.5.1.24, 3.5.1.74
   Taurochenodeoxycholate + H2O <=> Taurine + Chenodiol  (cytosol)
   Genes: metg:HT051_02635

Subsystem: Primary bile acid biosynthesis